Metabolic pathways - Streptomyces sp. CFMR 7 (part 4 of 9)
KEGG pathway scz01100
Organism: Streptomyces sp. CFMR 7 (Prokaryotes > Bacteria > Actinomycetota > Streptomyces)
The steps and any description are KEGG's general ones. This genome's genes are matched to them by orthology.

[Tetrahydrofolate biosynthesis, GTP => THF (module M00126, partly present)]
(6) Dihydroneopterin phosphate <=> 7,8-Dihydroneopterin. Reaction R04621. No gene is listed for this step.
* Alternative to steps 5-6: 7,8-Dihydroneopterin 3'-triphosphate <=> 7,8-Dihydroneopterin. 7,8-Dihydroneopterin 3'-triphosphate + 3 H2O <=> 7,8-Dihydroneopterin + 3 Orthophosphate (R04620, EC 3.1.3.1). Catalysed by alkaline phosphatase D: ABE83_26595, ABE83_27650, ABE83_31505.
(7) 7,8-Dihydroneopterin <=> 6-(Hydroxymethyl)-7,8-dihydropterin. 7,8-Dihydroneopterin <=> Glycolaldehyde + 6-(Hydroxymethyl)-7,8-dihydropterin (R03504, EC 4.1.2.25). Catalysed by 7,8-dihydroneopterin aldolase/epimerase/oxygenase: ABE83_20640.
(8) 6-(Hydroxymethyl)-7,8-dihydropterin <=> 6-Hydroxymethyl-7,8-dihydropterin diphosphate. ATP + 6-(Hydroxymethyl)-7,8-dihydropterin <=> AMP + 6-Hydroxymethyl-7,8-dihydropterin diphosphate (R03503, EC 2.7.6.3). Catalysed by 2-amino-4-hydroxy-6-hydroxymethyldihydropteridine diphosphokinase: ABE83_20635.
(9) From the product of step 7: 6-(Hydroxymethyl)-7,8-dihydropterin <=> Dihydropteroate. 6-(Hydroxymethyl)-7,8-dihydropterin + 4-Aminobenzoate <=> Dihydropteroate + H2O (R03066, EC 2.5.1.15). Catalysed by dihydropteroate synthase: ABE83_11775, ABE83_20650.
(10) From the product of step 8: 6-Hydroxymethyl-7,8-dihydropterin diphosphate <=> Dihydropteroate. 6-Hydroxymethyl-7,8-dihydropterin diphosphate + 4-Aminobenzoate <=> Diphosphate + Dihydropteroate (R03067, EC 2.5.1.15). Catalysed by dihydropteroate synthase: ABE83_11775, ABE83_20650.
(11) Dihydropteroate <=> Dihydrofolate. ATP + Dihydropteroate + L-Glutamate <=> ADP + Orthophosphate + Dihydrofolate (R02237, EC 6.3.2.12, 6.3.2.17). Catalysed by dihydrofolate synthase / folylpolyglutamate synthase: ABE83_25060.
(12) Dihydrofolate <=> Tetrahydrofolate. Reaction R00936 or R00939. No gene is listed for this step.

[Lysine degradation, bacteria, L-lysine => glutarate => succinate/acetyl-CoA (module M00957, partly present)]
(1) L-Lysine <=> 5-Aminopentanamide. L-Lysine + Oxygen <=> 5-Aminopentanamide + CO2 + H2O (R00449, EC 1.13.12.2). Catalysed by lysine 2-monooxygenase: ABE83_30770.
(2) 5-Aminopentanamide <=> 5-Aminopentanoate. 5-Aminopentanamide + H2O <=> 5-Aminopentanoate + Ammonia (R02273, EC 3.5.1.30). Catalysed by 5-aminopentanamidase: ABE83_30765.
(3) 5-Aminopentanoate <=> 5-Oxopentanoate. 5-Aminopentanoate + 2-Oxoglutarate <=> 5-Oxopentanoate + L-Glutamate (R02274, EC 2.6.1.48). Catalysed by 4-aminobutyrate aminotransferase / (S)-3-amino-2-methylpropionate transaminase / 5-aminovalerate transaminase: ABE83_09040.
(4) 5-Oxopentanoate <=> Glutarate. 5-Oxopentanoate + NAD+ + H2O <=> Glutarate + NADH + H+ (R02401, EC 1.2.1.20). Catalysed by succinate-semialdehyde dehydrogenase / glutarate-semialdehyde dehydrogenase: gabD2, ABE83_33845.
(5) Glutarate + 2-Oxoglutarate <=> (S)-2-Hydroxyglutarate + Succinate. Reaction R12216. No gene is listed for this step.
(6) (S)-2-Hydroxyglutarate <=> 2-Oxoglutarate. (S)-2-Hydroxyglutarate + Quinone <=> 2-Oxoglutarate + Hydroquinone (R12217, EC 1.1.5.13). Catalysed by (S)-2-hydroxyglutarate dehydrogenase: ABE83_16795.
(7) From the product of step 4: Glutarate <=> Glutaryl-CoA. Reaction R13035. No gene is listed for this step.
(8) Glutaryl-CoA <=> Crotonoyl-CoA. Glutaryl-CoA + Electron-transferring flavoprotein <=> Crotonoyl-CoA + Reduced electron-transferring flavoprotein + CO2 (R02488, EC 1.3.8.6). Catalysed by glutaryl-CoA dehydrogenase: ABE83_29280.
(9) Crotonoyl-CoA <=> (S)-3-Hydroxybutanoyl-CoA. Reaction R03026 (ABE83_05030, ABE83_10310, ABE83_03825, ABE83_07220, ABE83_07960), as in step 26 of module M00087.
(10) (S)-3-Hydroxybutanoyl-CoA <=> Acetoacetyl-CoA. Reaction R01975 (ABE83_03825, ABE83_07220, ABE83_07960), as in step 27 of module M00087.
(11) Acetoacetyl-CoA <=> Acetyl-CoA. Reaction R00238 (ABE83_03830, ABE83_05915, ABE83_07225, ABE83_07965, ABE83_10590, ABE83_21300, ABE83_22615, ABE83_26250, ABE83_27920, ABE83_34035, ABE83_06390, ABE83_26465), as in step 28 of module M00087.

[Riboflavin biosynthesis, plants and bacteria, GTP => riboflavin/FMN/FAD (module M00125, partly present)]
(1) GTP <=> 2,5-Diamino-6-(5-phospho-D-ribosylamino)pyrimidin-4(3H)-one. GTP + 4 H2O <=> Formate + 2,5-Diamino-6-(5-phospho-D-ribosylamino)pyrimidin-4(3H)-one + 2 Orthophosphate (R00425, EC 3.5.4.25). Catalysed by GTP cyclohydrolase II: ABE83_25510; 3,4-dihydroxy 2-butanone 4-phosphate synthase / GTP cyclohydrolase II: ABE83_30815.
(2) 2,5-Diamino-6-(5-phospho-D-ribosylamino)pyrimidin-4(3H)-one <=> 5-Amino-6-(5'-phosphoribosylamino)uracil. 2,5-Diamino-6-(5-phospho-D-ribosylamino)pyrimidin-4(3H)-one + H2O <=> 5-Amino-6-(5'-phosphoribosylamino)uracil + Ammonia (R03459, EC 3.5.4.26). Catalysed by diaminohydroxyphosphoribosylaminopyrimidine deaminase / 5-amino-6-(5-phosphoribosylamino)uracil reductase: ABE83_30800.
(3) 5-Amino-6-(5'-phosphoribosylamino)uracil <=> 5-Amino-6-(5'-phospho-D-ribitylamino)uracil. 5-Amino-6-(5'-phospho-D-ribitylamino)uracil + NADP+ <=> 5-Amino-6-(5'-phosphoribosylamino)uracil + NADPH + H+ (R03458, EC 1.1.1.193). Catalysed by diaminohydroxyphosphoribosylaminopyrimidine deaminase / 5-amino-6-(5-phosphoribosylamino)uracil reductase: ABE83_30800.
(4) 5-Amino-6-(5'-phospho-D-ribitylamino)uracil <=> 5-Amino-6-(1-D-ribitylamino)uracil. Reaction R07280. No gene is listed for this step.
(5) New starting compound: D-Ribulose 5-phosphate <=> L-3,4-Dihydroxybutan-2-one 4-phosphate. D-Ribulose 5-phosphate <=> L-3,4-Dihydroxybutan-2-one 4-phosphate + Formate (R07281, EC 4.1.99.12). Catalysed by 3,4-dihydroxy 2-butanone 4-phosphate synthase / GTP cyclohydrolase II: ABE83_30815.
(6) 5-Amino-6-(1-D-ribitylamino)uracil + L-3,4-Dihydroxybutan-2-one 4-phosphate <=> 6,7-Dimethyl-8-(D-ribityl)lumazine. 5-Amino-6-(1-D-ribitylamino)uracil + L-3,4-Dihydroxybutan-2-one 4-phosphate <=> 6,7-Dimethyl-8-(D-ribityl)lumazine + 2 H2O + Orthophosphate (R04457, EC 2.5.1.78). Catalysed by 6,7-dimethyl-8-ribityllumazine synthase: ABE83_30820.
(7) 6,7-Dimethyl-8-(D-ribityl)lumazine <=> Riboflavin. 2 6,7-Dimethyl-8-(D-ribityl)lumazine <=> Riboflavin + 5-Amino-6-(1-D-ribitylamino)uracil (R00066, EC 2.5.1.9). Catalysed by riboflavin synthase: ABE83_30805.
(8) Riboflavin <=> FMN. ATP + Riboflavin <=> ADP + FMN (R00549, EC 2.7.1.26). Catalysed by riboflavin kinase / FMN adenylyltransferase: ABE83_08925.
(9) FMN <=> FAD. ATP + FMN <=> Diphosphate + FAD (R00161, EC 2.7.7.2). Catalysed by riboflavin kinase / FMN adenylyltransferase: ABE83_08925.

[Leucine degradation, leucine => acetoacetate + acetyl-CoA (module M00036, partly present)]
(1) L-Leucine <=> 4-Methyl-2-oxopentanoate. L-Leucine + 2-Oxoglutarate <=> 4-Methyl-2-oxopentanoate + L-Glutamate (R01090, EC 2.6.1.42). Catalysed by branched-chain amino acid aminotransferase: ABE83_09755, ABE83_30370.
(2) 4-Methyl-2-oxopentanoate + Enzyme N6-(lipoyl)lysine => [Dihydrolipoyllysine-residue (2-methylpropanoyl)transferase] S-(3-methylbutanoyl)dihydrolipoyllysine. 4-Methyl-2-oxopentanoate + Thiamin diphosphate <=> 3-Methyl-1-hydroxybutyl-ThPP + CO2 (R07601, EC 1.2.4.4). Catalysed by 2-oxoisovalerate dehydrogenase E1 component subunit alpha: ABE83_10130, ABE83_18495, ABE83_18580; 2-oxoisovalerate dehydrogenase E1 component subunit beta: ABE83_10125, ABE83_18500, ABE83_18585. Then: 3-Methyl-1-hydroxybutyl-ThPP + Enzyme N6-(lipoyl)lysine <=> [Dihydrolipoyllysine-residue (2-methylpropanoyl)transferase] S-(3-methylbutanoyl)dihydrolipoyllysine + Thiamin diphosphate (R07602, EC 1.2.4.4). Catalysed by 2-oxoisovalerate dehydrogenase E1 component subunit alpha: ABE83_10130, ABE83_18495, ABE83_18580; 2-oxoisovalerate dehydrogenase E1 component subunit beta: ABE83_10125, ABE83_18500, ABE83_18585.
(3) [Dihydrolipoyllysine-residue (2-methylpropanoyl)transferase] S-(3-methylbutanoyl)dihydrolipoyllysine <=> 3-Methylbutanoyl-CoA + Enzyme N6-(dihydrolipoyl)lysine. 3-Methylbutanoyl-CoA + Enzyme N6-(dihydrolipoyl)lysine <=> CoA + [Dihydrolipoyllysine-residue (2-methylpropanoyl)transferase] S-(3-methylbutanoyl)dihydrolipoyllysine (R04097, EC 2.3.1.168). Catalysed by 2-oxoisovalerate dehydrogenase E2 component (dihydrolipoyl transacylase): ABE83_10120, ABE83_18505, ABE83_18590.
(4) Enzyme N6-(dihydrolipoyl)lysine <=> Enzyme N6-(lipoyl)lysine. Reaction R07618 (ABE83_27105), as in step 6 of module M00009.
(5) From the product of step 3: 3-Methylbutanoyl-CoA <=> 3-Methylcrotonyl-CoA. 3-Methylbutanoyl-CoA + FAD <=> 3-Methylcrotonyl-CoA + FADH2 (R04095, EC 1.3.8.7). Catalysed by acyl-CoA dehydrogenase: ABE83_03390, ABE83_06695, ABE83_07930, ABE83_29590, ABE83_32135.
(6) 3-Methylcrotonyl-CoA <=> 3-Methylglutaconyl-CoA. ATP + 3-Methylcrotonyl-CoA + HCO3- <=> ADP + Orthophosphate + 3-Methylglutaconyl-CoA (R04138, EC 6.4.1.4). Catalysed by 3-methylcrotonyl-CoA carboxylase alpha subunit: ABE83_24145; 3-methylcrotonyl-CoA carboxylase beta subunit: ABE83_24150.
(7) 3-Methylglutaconyl-CoA <=> (S)-3-Hydroxy-3-methylglutaryl-CoA. Reaction R02085. No gene is listed for this step.
(8) (S)-3-Hydroxy-3-methylglutaryl-CoA <=> Acetoacetate. (S)-3-Hydroxy-3-methylglutaryl-CoA <=> Acetyl-CoA + Acetoacetate (R01360, EC 4.1.3.4). Catalysed by hydroxymethylglutaryl-CoA lyase: ABE83_24140.

[Phenylacetate degradation, phenylaxetate => acetyl-CoA/succinyl-CoA (module M00878, partly present)]
(1) Phenylacetic acid <=> Phenylacetyl-CoA. ATP + Phenylacetic acid + CoA <=> AMP + Diphosphate + Phenylacetyl-CoA (R02539, EC 6.2.1.30). Catalysed by phenylacetate-CoA ligase: ABE83_33995.
(2) Phenylacetyl-CoA <=> 2-(1,2-Epoxy-1,2-dihydrophenyl)acetyl-CoA. Phenylacetyl-CoA + Oxygen + NADPH + H+ <=> 2-(1,2-Epoxy-1,2-dihydrophenyl)acetyl-CoA + H2O + NADP+ (R09838, EC 1.14.13.149). Catalysed by ring-1,2-phenylacetyl-CoA epoxidase subunit PaaA: ABE83_18460; ring-1,2-phenylacetyl-CoA epoxidase subunit PaaB: paaB (ABE83_18455); ring-1,2-phenylacetyl-CoA epoxidase subunit PaaC: ABE83_18450; ring-1,2-phenylacetyl-CoA epoxidase subunit PaaD: ABE83_18445; ring-1,2-phenylacetyl-CoA epoxidase subunit PaaE: ABE83_18440.
(3) 2-(1,2-Epoxy-1,2-dihydrophenyl)acetyl-CoA <=> 2-Oxepin-2(3H)-ylideneacetyl-CoA (R09837, EC 5.3.3.18). Catalysed by 2-(1,2-epoxy-1,2-dihydrophenyl)acetyl-CoA isomerase: ABE83_04940, ABE83_11760, ABE83_14685.
(4) 2-Oxepin-2(3H)-ylideneacetyl-CoA <=> 3-Oxo-5,6-dehydrosuberyl-CoA semialdehyde. Reaction R09836. No gene is listed for this step.
(5) 3-Oxo-5,6-dehydrosuberyl-CoA semialdehyde <=> 3-Oxo-5,6-dehydrosuberyl-CoA. Reaction R09820. No gene is listed for this step.
(6) 3-Oxo-5,6-dehydrosuberyl-CoA <=> 5-Carboxy-2-pentenoyl-CoA. 3-Oxo-5,6-dehydrosuberyl-CoA + CoA <=> 5-Carboxy-2-pentenoyl-CoA + Acetyl-CoA (R09839, EC 2.3.1.223). Catalysed by 2-(1,2-epoxy-1,2-dihydrophenyl)acetyl-CoA isomerase: ABE83_04940, ABE83_11760, ABE83_14685.
(7) 5-Carboxy-2-pentenoyl-CoA <=> (3S)-3-Hydroxyadipyl-CoA. 5-Carboxy-2-pentenoyl-CoA + H2O <=> (3S)-3-Hydroxyadipyl-CoA (R06942, EC 4.2.1.17). Catalysed by enoyl-CoA hydratase: ABE83_05030, ABE83_10310; 3-hydroxyacyl-CoA dehydrogenase / enoyl-CoA hydratase / 3-hydroxybutyryl-CoA epimerase: ABE83_03825, ABE83_07220, ABE83_07960.
(8) (3S)-3-Hydroxyadipyl-CoA <=> 3-Oxoadipyl-CoA. (3S)-3-Hydroxyadipyl-CoA + NAD+ <=> 3-Oxoadipyl-CoA + NADH + H+ (R06941, EC 1.1.1.157, 1.1.1.35). Catalysed by 3-hydroxybutyryl-CoA dehydrogenase: ABE83_04700, ABE83_05935, ABE83_10660, ABE83_30105, ABE83_33665; 3-hydroxyacyl-CoA dehydrogenase / enoyl-CoA hydratase / 3-hydroxybutyryl-CoA epimerase: ABE83_03825, ABE83_07220, ABE83_07960.
(9) 3-Oxoadipyl-CoA <=> Succinyl-CoA. Succinyl-CoA + Acetyl-CoA <=> CoA + 3-Oxoadipyl-CoA (R00829, EC 2.3.1.16). Catalysed by acetyl-CoA acyltransferase: ABE83_06390, ABE83_26465.

[Thiamine biosynthesis, prokaryotes, AIR (+ DXP/glycine) => TMP/TPP (module M00895, partly present)]
(1) Sulfur-carrier protein <=> Adenylyl-[sulfur-carrier protein]. Reaction R07459. No gene is listed for this step.
(2) Adenylyl-[sulfur-carrier protein] <=> Thiocarboxy-[sulfur-carrier protein]. [Enzyme]-S-sulfanylcysteine + Adenylyl-[sulfur-carrier protein] + Reduced acceptor <=> AMP + Thiocarboxy-[sulfur-carrier protein] + [Enzyme]-cysteine + Acceptor (R07461, EC 2.8.1.4). Catalysed by tRNA uracil 4-sulfurtransferase: ABE83_02985.
(3) New starting compound: Glycine <=> Iminoglycine. Glycine + Oxygen <=> Iminoglycine + Hydrogen peroxide (R07463, EC 1.4.3.19). Catalysed by glycine oxidase: ABE83_27435.
(4) 1-Deoxy-D-xylulose 5-phosphate + Iminoglycine + Thiocarboxy-[sulfur-carrier protein] <=> 2-[(2R,5Z)-2-Carboxy-4-methylthiazol-5(2H)-ylidene]ethyl phosphate. 1-Deoxy-D-xylulose 5-phosphate + Iminoglycine + Thiocarboxy-[sulfur-carrier protein] <=> 2-[(2R,5Z)-2-Carboxy-4-methylthiazol-5(2H)-ylidene]ethyl phosphate + Sulfur-carrier protein + 2 H2O (R10247, EC 2.8.1.10). Catalysed by thiazole synthase: ABE83_27425.
(5) 2-[(2R,5Z)-2-Carboxy-4-methylthiazol-5(2H)-ylidene]ethyl phosphate <=> 2-(2-Carboxy-4-methylthiazol-5-yl)ethyl phosphate. Reaction R09977. No gene is listed for this step.
(6) New starting compound: Aminoimidazole ribotide <=> 4-Amino-2-methyl-5-(phosphooxymethyl)pyrimidine. Aminoimidazole ribotide + S-Adenosyl-L-methionine <=> 4-Amino-2-methyl-5-(phosphooxymethyl)pyrimidine + 5'-Deoxyadenosine + L-Methionine + Formate + CO (R03472, EC 4.1.99.17). Catalysed by phosphomethylpyrimidine synthase: ABE83_18015.
(7) 4-Amino-2-methyl-5-(phosphooxymethyl)pyrimidine <=> 4-Amino-5-hydroxymethyl-2-methylpyrimidine diphosphate. ATP + 4-Amino-2-methyl-5-(phosphooxymethyl)pyrimidine <=> ADP + 4-Amino-5-hydroxymethyl-2-methylpyrimidine diphosphate (R04509, EC 2.7.4.7). Catalysed by hydroxymethylpyrimidine/phosphomethylpyrimidine kinase: ABE83_09415.
(8) 4-Amino-5-hydroxymethyl-2-methylpyrimidine diphosphate + 2-(2-Carboxy-4-methylthiazol-5-yl)ethyl phosphate <=> Thiamin monophosphate. 4-Amino-5-hydroxymethyl-2-methylpyrimidine diphosphate + 2-(2-Carboxy-4-methylthiazol-5-yl)ethyl phosphate <=> Thiamin monophosphate + Diphosphate + CO2 (R10712, EC 2.5.1.3). Catalysed by thiamine-phosphate pyrophosphorylase: ABE83_27455.
(9) Thiamin monophosphate <=> Thiamin diphosphate. ATP + Thiamin monophosphate <=> ADP + Thiamin diphosphate (R00617, EC 2.7.4.16). Catalysed by thiamine-monophosphate kinase: ABE83_09420.

[Tryptophan biosynthesis, chorismate => tryptophan (module M00023, partly present)]
(1) Chorismate <=> Anthranilate. Chorismate + Ammonia <=> Anthranilate + Pyruvate + H2O (R00985, EC 4.1.3.27). Catalysed by anthranilate synthase component I: ABE83_27785. Alternatively: Chorismate + L-Glutamine <=> Anthranilate + Pyruvate + L-Glutamate (R00986, EC 4.1.3.27). Catalysed by anthranilate synthase component I: ABE83_27785.
(2) Anthranilate <=> N-(5-Phospho-D-ribosyl)anthranilate. N-(5-Phospho-D-ribosyl)anthranilate + Diphosphate <=> Anthranilate + 5-Phospho-alpha-D-ribose 1-diphosphate (R01073, EC 2.4.2.18). Catalysed by anthranilate phosphoribosyltransferase: ABE83_27270.
(3) N-(5-Phospho-D-ribosyl)anthranilate <=> 1-(2-Carboxyphenylamino)-1-deoxy-D-ribulose 5-phosphate (R03509, EC 5.3.1.24). Catalysed by phosphoribosyl isomerase A: ABE83_27745.
(4) 1-(2-Carboxyphenylamino)-1-deoxy-D-ribulose 5-phosphate <=> Indoleglycerol phosphate. 1-(2-Carboxyphenylamino)-1-deoxy-D-ribulose 5-phosphate <=> Indoleglycerol phosphate + CO2 + H2O (R03508, EC 4.1.1.48). Catalysed by indole-3-glycerol phosphate synthase: ABE83_27805.
(5) Indoleglycerol phosphate <=> L-Tryptophan. L-Serine + Indoleglycerol phosphate <=> L-Tryptophan + D-Glyceraldehyde 3-phosphate + H2O (R02722, EC 4.2.1.20). Catalysed by tryptophan synthase alpha chain: ABE83_27815; tryptophan synthase beta chain: ABE83_27810.

[De novo pyrimidine biosynthesis, glutamine (+ PRPP) => UMP (module M00051, partly present)]
(1) L-Glutamine <=> Carbamoyl phosphate. Reaction R00575 (carB, ABE83_06935, ABE83_30670), as in step 2 of module M00978.
(2) Carbamoyl phosphate <=> N-Carbamoyl-L-aspartate. Carbamoyl phosphate + L-Aspartate <=> Orthophosphate + N-Carbamoyl-L-aspartate (R01397, EC 2.1.3.2). Catalysed by aspartate carbamoyltransferase catalytic subunit: ABE83_30655.
(3) N-Carbamoyl-L-aspartate <=> (S)-Dihydroorotate. (S)-Dihydroorotate + H2O <=> N-Carbamoyl-L-aspartate (R01993, EC 3.5.2.3). Catalysed by dihydroorotase: ABE83_30660.
(4) (S)-Dihydroorotate <=> Orotate. (S)-Dihydroorotate + Quinone <=> Orotate + Hydroquinone (R01868, EC 1.3.5.2). Catalysed by dihydroorotate dehydrogenase: ABE83_30680.
(5) Orotate + 5-Phospho-alpha-D-ribose 1-diphosphate <=> Orotidine 5'-phosphate. Orotidine 5'-phosphate + Diphosphate <=> Orotate + 5-Phospho-alpha-D-ribose 1-diphosphate (R01870, EC 2.4.2.10). Catalysed by orotate phosphoribosyltransferase: ABE83_19630.
(6) Orotidine 5'-phosphate <=> UMP. Orotidine 5'-phosphate <=> UMP + CO2 (R00965, EC 4.1.1.23). Catalysed by orotidine-5'-phosphate decarboxylase: ABE83_30685.

[F420 biosynthesis, archaea (module M00378, partly present)]
(1) 5-Amino-6-(1-D-ribitylamino)uracil <=> 5-Amino-5-(4-hydroxybenzyl)-6-(D-ribitylimino)-5,6-dihydrouracil. 5-Amino-6-(1-D-ribitylamino)uracil + L-Tyrosine + S-Adenosyl-L-methionine <=> 5-Amino-5-(4-hydroxybenzyl)-6-(D-ribitylimino)-5,6-dihydrouracil + Iminoglycine + L-Methionine + 5'-Deoxyadenosine (R12161, EC 2.5.1.147). Catalysed by FO synthase: fbiC (ABE83_21500).
(2) 5-Amino-5-(4-hydroxybenzyl)-6-(D-ribitylimino)-5,6-dihydrouracil <=> 7,8-Didemethyl-8-hydroxy-5-deazariboflavin. 5-Amino-5-(4-hydroxybenzyl)-6-(D-ribitylimino)-5,6-dihydrouracil + S-Adenosyl-L-methionine <=> 7,8-Didemethyl-8-hydroxy-5-deazariboflavin + Ammonia + L-Methionine + 5'-Deoxyadenosine (R12162, EC 4.3.1.32). Catalysed by FO synthase: fbiC.
(3) New starting compound: (2S)-2-Phospholactate <=> (2S)-Lactyl-2-diphospho-5'-guanosine. (2S)-2-Phospholactate + GTP <=> (2S)-Lactyl-2-diphospho-5'-guanosine + Diphosphate (R09397, EC 2.7.7.68). Catalysed by 2-phospho-L-lactate/phosphoenolpyruvate guanylyltransferase: ABE83_09445.
(4) (2S)-Lactyl-2-diphospho-5'-guanosine + 7,8-Didemethyl-8-hydroxy-5-deazariboflavin <=> Coenzyme F420-0. 7,8-Didemethyl-8-hydroxy-5-deazariboflavin + (2S)-Lactyl-2-diphospho-5'-guanosine <=> Coenzyme F420-0 + GMP (R09398, EC 2.7.8.28). Catalysed by LPPG:FO 2-phospho-L-lactate transferase: ABE83_22880.
(5) Coenzyme F420-0 <=> Coenzyme F420-1. Coenzyme F420-0 + GTP + L-Glutamate <=> Coenzyme F420-1 + GDP + Orthophosphate (R09399, EC 6.3.2.31). Catalysed by dehydro coenzyme F420 reductase / coenzyme F420-0:L-glutamate ligase / coenzyme F420-1:gamma-L-glutamate ligase: ABE83_22875.
(6) Coenzyme F420-1 <=> Coenzyme F420. Coenzyme F420-1 + GTP + L-Glutamate <=> Coenzyme F420 + GDP + Orthophosphate (R09400, EC 6.3.2.34). Catalysed by dehydro coenzyme F420 reductase / coenzyme F420-0:L-glutamate ligase / coenzyme F420-1:gamma-L-glutamate ligase: ABE83_22875.

[Trans-cinnamate degradation, trans-cinnamate => acetyl-CoA (module M00545, partly present)]
(1) trans-Cinnamate <=> cis-3-(3-Carboxyethenyl)-3,5-cyclohexadiene-1,2-diol. trans-Cinnamate + Oxygen + NADH + H+ <=> cis-3-(3-Carboxyethenyl)-3,5-cyclohexadiene-1,2-diol + NAD+ (R06783, EC 1.14.12.19). Catalysed by 3-phenylpropionate/trans-cinnamate dioxygenase ferredoxin reductase component: ABE83_25825, ABE83_27445; 3-phenylpropionate/trans-cinnamate dioxygenase ferredoxin component: ABE83_28445.
(2) cis-3-(3-Carboxyethenyl)-3,5-cyclohexadiene-1,2-diol <=> trans-2,3-Dihydroxycinnamate. Reaction R06785. No gene is listed for this step.
(3) From the substrate of step 1: trans-Cinnamate <=> trans-3-Hydroxycinnamate. Reaction R06781. No gene is listed for this step.
(4) trans-3-Hydroxycinnamate <=> trans-2,3-Dihydroxycinnamate. trans-3-Hydroxycinnamate + Oxygen + NADH + H+ <=> trans-2,3-Dihydroxycinnamate + H2O + NAD+ (R06787, EC 1.14.13.127). Catalysed by 3-(3-hydroxy-phenyl)propionate hydroxylase: ABE83_08580.
(5) trans-2,3-Dihydroxycinnamate <=> 2-Hydroxy-6-ketononatrienedioate. Reaction R06788. No gene is listed for this step.
(6) 2-Hydroxy-6-ketononatrienedioate <=> 2-Hydroxy-2,4-pentadienoate. 2-Hydroxy-6-ketononatrienedioate + H2O <=> 2-Hydroxy-2,4-pentadienoate + Fumarate (R06789, EC 3.7.1.14). Catalysed by 2-hydroxy-6-oxonona-2,4-dienedioate hydrolase: ABE83_01955.
(7) 2-Hydroxy-2,4-pentadienoate <=> 4-Hydroxy-2-oxopentanoate. 2-Hydroxy-2,4-pentadienoate + H2O <=> 4-Hydroxy-2-oxopentanoate (R02601, EC 4.2.1.80). Catalysed by 2-keto-4-pentenoate hydratase: ABE83_02010.
(8) 4-Hydroxy-2-oxopentanoate <=> Acetaldehyde. Acetaldehyde + Pyruvate <=> 4-Hydroxy-2-oxopentanoate (R00750, EC 4.1.3.39). Catalysed by 4-hydroxy 2-oxovalerate aldolase: ABE83_02020.
(9) Acetaldehyde <=> Acetyl-CoA. Acetaldehyde + CoA + NAD+ <=> Acetyl-CoA + NADH + H+ (R00228, EC 1.2.1.10). Catalysed by acetaldehyde dehydrogenase: ABE83_02015.

[Shikimate pathway, phosphoenolpyruvate + erythrose-4P => chorismate (module M00022, partly present)]
(1) Phosphoenolpyruvate + D-Erythrose 4-phosphate <=> 2-Dehydro-3-deoxy-D-arabino-heptonate 7-phosphate. Phosphoenolpyruvate + D-Erythrose 4-phosphate + H2O <=> 2-Dehydro-3-deoxy-D-arabino-heptonate 7-phosphate + Orthophosphate (R01826, EC 2.5.1.54). Catalysed by 3-deoxy-7-phosphoheptulonate synthase: ABE83_19200, ABE83_26405, ABE83_27395.
(2) 2-Dehydro-3-deoxy-D-arabino-heptonate 7-phosphate <=> 3-Dehydroquinate. 2-Dehydro-3-deoxy-D-arabino-heptonate 7-phosphate <=> 3-Dehydroquinate + Orthophosphate (R03083, EC 4.2.3.4). Catalysed by 3-dehydroquinate synthase: ABE83_30615.
(3) 3-Dehydroquinate <=> 3-Dehydroshikimate. 3-Dehydroquinate <=> 3-Dehydroshikimate + H2O (R03084, EC 4.2.1.10). Catalysed by 3-dehydroquinate dehydratase II: ABE83_30620.
(4) 3-Dehydroshikimate <=> Shikimate. Reaction R02413. No gene is listed for this step.
(5) Shikimate <=> Shikimate 3-phosphate. Reaction R02412. No gene is listed for this step.
(6) Shikimate 3-phosphate <=> 5-O-(1-Carboxyvinyl)-3-phosphoshikimate. Phosphoenolpyruvate + Shikimate 3-phosphate <=> Orthophosphate + 5-O-(1-Carboxyvinyl)-3-phosphoshikimate (R03460, EC 2.5.1.19). Catalysed by 3-phosphoshikimate 1-carboxyvinyltransferase: ABE83_11395.
(7) 5-O-(1-Carboxyvinyl)-3-phosphoshikimate <=> Chorismate. 5-O-(1-Carboxyvinyl)-3-phosphoshikimate <=> Chorismate + Orthophosphate (R01714, EC 4.2.3.5). Catalysed by chorismate synthase: ABE83_30610.

[NAD biosynthesis, tryptophan => quinolinate => NAD (module M00912, partly present)]
(1) L-Tryptophan <=> L-Formylkynurenine. L-Tryptophan + Oxygen <=> L-Formylkynurenine (R00678, EC 1.13.11.11). Catalysed by tryptophan 2,3-dioxygenase: ABE83_19655, ABE83_21395.
(2) L-Formylkynurenine <=> L-Kynurenine. Reaction R01959. No gene is listed for this step.
(3) L-Kynurenine <=> 3-Hydroxy-L-kynurenine. Reaction R01960. No gene is listed for this step.
(4) 3-Hydroxy-L-kynurenine <=> 3-Hydroxyanthranilate. 3-Hydroxy-L-kynurenine + H2O <=> 3-Hydroxyanthranilate + L-Alanine (R02668, EC 3.7.1.3). Catalysed by kynureninase: ABE83_19660.
(5) 3-Hydroxyanthranilate <=> 2-Amino-3-carboxymuconate semialdehyde. Reaction R02665. No gene is listed for this step.
(6) 2-Amino-3-carboxymuconate semialdehyde <=> Quinolinate. Quinolinate + H2O <=> 2-Amino-3-carboxymuconate semialdehyde (R04293). Non-enzymatic.
(7) Quinolinate <=> Nicotinate D-ribonucleotide. Reaction R03348 (ABE83_20740), as in step 3 of module M00115.
(8) Nicotinate D-ribonucleotide <=> Deamino-NAD+. Reaction R03005 (ABE83_25240, ABE83_29185), as in step 4 of module M00115.
(9) Deamino-NAD+ <=> NAD+. Reaction R00257 (ABE83_26775), as in step 5 of module M00115.

[Pyrimidine degradation, uracil => beta-alanine, thymine => 3-aminoisobutanoate (module M00046, partly present)]
(1) Uracil <=> 5,6-Dihydrouracil. Reaction R00978 or R00977. No gene is listed for this step.
(2) 5,6-Dihydrouracil <=> 3-Ureidopropionate. 5,6-Dihydrouracil + H2O <=> 3-Ureidopropionate (R02269, EC 3.5.2.2). Catalysed by dihydropyrimidinase: ABE83_05180.
(3) 3-Ureidopropionate <=> beta-Alanine. 3-Ureidopropionate + H2O <=> beta-Alanine + CO2 + Ammonia (R00905, EC 3.5.1.6). Catalysed by beta-ureidopropionase: ABE83_05190; beta-ureidopropionase / N-carbamoyl-L-amino-acid hydrolase: ABE83_22675.
(4) New starting compound: Thymine <=> (R)-5,6-Dihydrothymine. Reaction R01415 or R11026. No gene is listed for this step.
(5) (R)-5,6-Dihydrothymine <=> (R)-3-Ureidoisobutyrate. (R)-5,6-Dihydrothymine + H2O <=> (R)-3-Ureidoisobutyrate (R03055, EC 3.5.2.2). Catalysed by dihydropyrimidinase: ABE83_05180.
(6) (R)-3-Ureidoisobutyrate <=> (R)-3-Amino-2-methylpropanoate. (R)-3-Ureidoisobutyrate + H2O <=> (R)-3-Amino-2-methylpropanoate + CO2 + Ammonia (R04666, EC 3.5.1.6). Catalysed by beta-ureidopropionase: ABE83_05190; beta-ureidopropionase / N-carbamoyl-L-amino-acid hydrolase: ABE83_22675.

[Pantothenate biosynthesis, valine/L-aspartate => pantothenate (module M00119, partly present)]
(1) L-Valine <=> 3-Methyl-2-oxobutanoic acid. Reaction R01214 (ABE83_09755, ABE83_30370), as in step 5 of module M00019.
(2) 3-Methyl-2-oxobutanoic acid <=> 2-Dehydropantoate. 5,10-Methylenetetrahydrofolate + 3-Methyl-2-oxobutanoic acid + H2O <=> Tetrahydrofolate + 2-Dehydropantoate (R01226, EC 2.1.2.11). Catalysed by 3-methyl-2-oxobutanoate hydroxymethyltransferase: ABE83_26750.
(3) 2-Dehydropantoate <=> (R)-Pantoate. Reaction R02472. No gene is listed for this step.
(4) New starting compound: L-Aspartate <=> beta-Alanine. L-Aspartate <=> beta-Alanine + CO2 (R00489, EC 4.1.1.11, 4.1.1.15). Catalysed by aspartate 1-decarboxylase: ABE83_02295, ABE83_02675; glutamate decarboxylase: ABE83_20565.
(5) (R)-Pantoate + beta-Alanine <=> Pantothenate. ATP + (R)-Pantoate + beta-Alanine <=> AMP + Diphosphate + Pantothenate (R02473, EC 6.3.2.1). Catalysed by pantoate--beta-alanine ligase: ABE83_20730.

[Trehalose biosynthesis, D-glucose-1P => trehalose (module M00565, partly present)]
(1) D-Glucose 1-phosphate <=> ADP-glucose. Reaction R00948. No gene is listed for this step.
(2) ADP-glucose <=> Amylose. Reaction R02421. No gene is listed for this step.
(3) Amylose <=> Starch (R02110, EC 2.4.1.18). Catalysed by 1,4-alpha-glucan branching enzyme: ABE83_10400.
(4) Starch <=> Maltodextrin. Starch + n H2O <=> (n+1) Maltodextrin (R11261, EC 3.2.1.68). Catalysed by isoamylase: ABE83_06080, ABE83_10325.
(5) Maltodextrin <=> 1-alpha-D-[(1->4)-alpha-D-Glucosyl](n-1)-alpha-D-glucopyranoside (R01824, EC 5.4.99.15). Catalysed by (1->4)-alpha-D-glucan 1-alpha-D-glucosylmutase: ABE83_06085.
(6) 1-alpha-D-[(1->4)-alpha-D-Glucosyl](n-1)-alpha-D-glucopyranoside <=> alpha,alpha-Trehalose. 1-alpha-D-[(1->4)-alpha-D-Glucosyl](n-1)-alpha-D-glucopyranoside + H2O <=> alpha,alpha-Trehalose + Maltodextrin (R11256, EC 3.2.1.141). Catalysed by maltooligosyltrehalose trehalohydrolase: ABE83_06110.

[Fatty acid biosynthesis, initiation (module M00082, partly present)]
(1) Acetyl-CoA <=> Malonyl-CoA. ATP + Acetyl-CoA + HCO3- <=> ADP + Orthophosphate + Malonyl-CoA (R00742, EC 6.4.1.2). Catalysed by acetyl-CoA/propionyl-CoA/long-chain acyl-CoA carboxylase, biotin carboxylase, biotin carboxyl carrier protein: ABE83_12775, ABE83_16265.
(2) Malonyl-CoA <=> Malonyl-[acyl-carrier protein]. Malonyl-CoA + Acyl-carrier protein <=> CoA + Malonyl-[acyl-carrier protein] (R01626, EC 2.3.1.39). Catalysed by [acyl-carrier-protein] S-malonyltransferase: ABE83_03010, ABE83_24375, ABE83_26000.
(3) From the substrate of step 1: Acetyl-CoA <=> Acetyl-[acyl-carrier protein]. Reaction R01624. No gene is listed for this step.
(4) Acetyl-[acyl-carrier protein] + Malonyl-[acyl-carrier protein] <=> Acetoacetyl-[acp]. Acetyl-[acyl-carrier protein] + Malonyl-[acyl-carrier protein] <=> Acetoacetyl-[acp] + CO2 + Acyl-carrier protein (R04355, EC 2.3.1.179). Catalysed by 3-oxoacyl-[acyl-carrier-protein] synthase II: ABE83_03200, ABE83_04880, ABE83_05750, ABE83_19430, ABE83_24345, ABE83_25985, ABE83_33030, ABE83_33045, ABE83_34450.
* Alternative to steps 3-4: Acetyl-CoA + Malonyl-[acyl-carrier protein] <=> Acetoacetyl-[acp]. Acetyl-CoA + Malonyl-[acyl-carrier protein] <=> Acetoacetyl-[acp] + CoA + CO2 (R10707, EC 2.3.1.180). Catalysed by 3-oxoacyl-[acyl-carrier-protein] synthase III: ABE83_03360, ABE83_04490, ABE83_04890, ABE83_04895, ABE83_21715, ABE83_24355, ABE83_25995, ABE83_33025, ABE83_33915.

[Semi-phosphorylative Entner-Doudoroff pathway, gluconate => glycerate-3P (module M00308, partly present)]
(1) D-Gluconic acid <=> 2-Dehydro-3-deoxy-D-gluconate. Reaction R01538. No gene is listed for this step.
(2) 2-Dehydro-3-deoxy-D-gluconate <=> 2-Dehydro-3-deoxy-6-phospho-D-gluconate. ATP + 2-Dehydro-3-deoxy-D-gluconate <=> ADP + 2-Dehydro-3-deoxy-6-phospho-D-gluconate (R01541, EC 2.7.1.45). Catalysed by 2-dehydro-3-deoxygluconokinase: ABE83_01930, ABE83_12465.
(3) 2-Dehydro-3-deoxy-6-phospho-D-gluconate <=> D-Glyceraldehyde 3-phosphate + Pyruvate (R05605, EC 4.1.2.14). Catalysed by 2-dehydro-3-deoxyphosphogluconate aldolase / (4S)-4-hydroxy-2-oxoglutarate aldolase: ABE83_01925, ABE83_26520.
(4) D-Glyceraldehyde 3-phosphate <=> 3-Phospho-D-glyceroyl phosphate. Reaction R01061 (ABE83_03565, ABE83_28330), as in step 6 of module M00001.
(5) 3-Phospho-D-glyceroyl phosphate <=> 3-Phospho-D-glycerate. Reaction R01512 (pgk), as in step 7 of module M00001.

[Molybdenum cofactor biosynthesis, GTP => molybdenum cofactor (module M00880, partly present)]
(1) GTP <=> (8S)-3',8-Cyclo-7,8-dihydroguanosine 5'-triphosphate. GTP + S-Adenosyl-L-methionine + Reduced acceptor <=> (8S)-3',8-Cyclo-7,8-dihydroguanosine 5'-triphosphate + 5'-Deoxyadenosine + L-Methionine + Acceptor (R09394, EC 4.1.99.22). Catalysed by GTP 3',8-cyclase: ABE83_28850.
(2) (8S)-3',8-Cyclo-7,8-dihydroguanosine 5'-triphosphate <=> Precursor Z. (8S)-3',8-Cyclo-7,8-dihydroguanosine 5'-triphosphate + H2O <=> Precursor Z + Diphosphate (R11372, EC 4.6.1.17). Catalysed by cyclic pyranopterin monophosphate synthase: ABE83_21895.
(3) Precursor Z <=> Molybdopterin. Precursor Z + 2 Thiocarboxy-[sulfur-carrier protein] <=> Molybdopterin + 2 Sulfur-carrier protein (R09395, EC 2.8.1.12). Catalysed by molybdopterin synthase catalytic subunit: ABE83_11465.
(4) Molybdopterin <=> Adenylated molybdopterin. Reaction R09726. No gene is listed for this step.
(5) Adenylated molybdopterin <=> Molybdoenzyme molybdenum cofactor. Adenylated molybdopterin + Molybdate <=> Molybdoenzyme molybdenum cofactor + AMP + H2O (R09735, EC 2.10.1.1). Catalysed by molybdopterin molybdotransferase: ABE83_18515, ABE83_21890.

[Ergothioneine biosynthesis, bacteria, histidine => ergothioneine (module M01062, partly present)]
(1) L-Glutamate + L-Cysteine <=> gamma-L-Glutamyl-L-cysteine. ATP + L-Glutamate + L-Cysteine <=> ADP + Orthophosphate + gamma-L-Glutamyl-L-cysteine (R00894, EC 6.3.2.2). Catalysed by glutamate---cysteine ligase: ABE83_02225; glutamate---cysteine ligase / carboxylate-amine ligase: ABE83_01300.
(2) New starting compound: L-Histidine <=> Hercynine. L-Histidine + 3 S-Adenosyl-L-methionine + H+ <=> Hercynine + 3 S-Adenosyl-L-homocysteine (R01169, EC 2.1.1.44). Catalysed by L-histidine Nalpha-methyltransferase: ABE83_02240.
(3) gamma-L-Glutamyl-L-cysteine + Hercynine <=> gamma-L-Glutamyl-S-(hercyn-2-yl)-L-cysteine S-oxide. Hercynine + gamma-L-Glutamyl-L-cysteine + Oxygen <=> gamma-L-Glutamyl-S-(hercyn-2-yl)-L-cysteine S-oxide + H2O (R11013, EC 1.14.99.50). Catalysed by gamma-glutamyl hercynylcysteine S-oxide synthase: ABE83_02230.
